Pathway: Biosynthesis of secondary metabolites - Paraglaciecola psychrophila (part 2 of 3)
KEGG pathway gps01110
Organism: Paraglaciecola psychrophila (Prokaryotes > Bacteria > other Gammaproteobacteria > Paraglaciecola)
Derived from the reference map by orthology, which does not show that the pathway is active here.

Ubiquinone biosynthesis, prokaryotes, chorismate (+ polyprenyl-PP) => ubiquinol (module M00117, partly present)
(5) 2-Polyprenyl-6-hydroxyphenol <=> 2-Polyprenyl-6-methoxyphenol. 2-Polyprenyl-6-hydroxyphenol + S-Adenosyl-L-methionine <=> 2-Polyprenyl-6-methoxyphenol + S-Adenosyl-L-homocysteine (R08769, EC 2.1.1.222). Catalysed by 2-polyprenyl-6-hydroxyphenyl methylase / 3-demethylubiquinone-9 3-methyltransferase: C427_2527, C427_3328.
(6) 2-Polyprenyl-6-methoxyphenol <=> 2-Methoxy-6-all-trans-polyprenyl-1,4-benzoquinol. Reaction R12658. No gene is listed for this step.
(7) 2-Methoxy-6-all-trans-polyprenyl-1,4-benzoquinol <=> 5-Methoxy-2-methyl-3-(all-trans-polyprenyl)benzene-1,4-diol. S-Adenosyl-L-methionine + 2-Methoxy-6-all-trans-polyprenyl-1,4-benzoquinol <=> S-Adenosyl-L-homocysteine + 5-Methoxy-2-methyl-3-(all-trans-polyprenyl)benzene-1,4-diol (R09737, EC 2.1.1.201). Catalysed by demethylmenaquinone methyltransferase / 2-methoxy-6-polyprenyl-1,4-benzoquinol methylase: C427_0173.
(8) 5-Methoxy-2-methyl-3-(all-trans-polyprenyl)benzene-1,4-diol <=> 3-Demethylubiquinol. 5-Methoxy-2-methyl-3-(all-trans-polyprenyl)benzene-1,4-diol + Reduced acceptor + Oxygen <=> 3-Demethylubiquinol + Acceptor + H2O (R12067, EC 1.14.99.60). Catalysed by 3-demethoxyubiquinol 3-hydroxylase: C427_3266; 3-demethoxyubiquinol 3-hydroxylase: C427_1263.
(9) 3-Demethylubiquinol <=> Ubiquinol. S-Adenosyl-L-methionine + 3-Demethylubiquinol <=> S-Adenosyl-L-homocysteine + Ubiquinol (R12657, EC 2.1.1.64). Catalysed by 2-polyprenyl-6-hydroxyphenyl methylase / 3-demethylubiquinone-9 3-methyltransferase: C427_2527, C427_3328.

Siroheme biosynthesis, glutamyl-tRNA => siroheme (module M00846, partly present)
(1) L-Glutamyl-tRNA(Glu) <=> (S)-4-Amino-5-oxopentanoate. Reaction R04109 (C427_3246), as in step 2 of module M00121.
(2) (S)-4-Amino-5-oxopentanoate <=> 5-Aminolevulinate. Reaction R02272 (C427_0435, C427_4814), as in step 3 of module M00121.
(3) 5-Aminolevulinate <=> Porphobilinogen. Reaction R00036 (C427_0163), as in step 4 of module M00121.
(4) Porphobilinogen <=> Hydroxymethylbilane. Reaction R00084 (hemC), as in step 5 of module M00121.
(5) Hydroxymethylbilane <=> Uroporphyrinogen III. Reaction R03165. No gene is listed for this step.
(6) Uroporphyrinogen III <=> Precorrin 2. 2 S-Adenosyl-L-methionine + Uroporphyrinogen III <=> 2 S-Adenosyl-L-homocysteine + Precorrin 2 (R03194, EC 2.1.1.107). Catalysed by uroporphyrin-III C-methyltransferase / precorrin-2 dehydrogenase / sirohydrochlorin ferrochelatase: C427_0375; uroporphyrin-III C-methyltransferase: C427_2632; uroporphyrin-III C-methyltransferase: C427_0335.
(7) Precorrin 2 <=> Sirohydrochlorin. Precorrin 2 + NAD+ <=> Sirohydrochlorin + NADH + H+ (R03947, EC 1.3.1.76). Catalysed by uroporphyrin-III C-methyltransferase / precorrin-2 dehydrogenase / sirohydrochlorin ferrochelatase: C427_0375.
(8) Sirohydrochlorin <=> Siroheme. Siroheme + 2 H+ <=> Fe2+ + Sirohydrochlorin (R02864, EC 4.99.1.4). Catalysed by uroporphyrin-III C-methyltransferase / precorrin-2 dehydrogenase / sirohydrochlorin ferrochelatase: C427_0375.

Photorespiration (module M00532, partly present)
(1) D-Ribulose 1,5-bisphosphate <=> 2-Phosphoglycolate + 3-Phospho-D-glycerate. Reaction R03140. No gene is listed for this step.
(2) 2-Phosphoglycolate <=> Glycolate. 2-Phosphoglycolate + H2O <=> Glycolate + Orthophosphate (R01334, EC 3.1.3.18). Catalysed by phosphoglycolate phosphatase: C427_2798.
(3) Glycolate + Oxygen <=> Glyoxylate + Hydrogen peroxide. Reaction R00475. No gene is listed for this step.
(4) Hydrogen peroxide <=> Oxygen. Reaction R00009. No gene is listed for this step.
(5) From the product of step 3: Glyoxylate + L-Glutamate <=> 2-Oxoglutarate + Glycine. Glycine + 2-Oxoglutarate <=> Glyoxylate + L-Glutamate (R00372, EC 2.6.1.44). Catalysed by alanine-glyoxylate transaminase / serine-glyoxylate transaminase / serine-pyruvate transaminase: C427_1303, C427_2940.
Alternative to step 5: Glyoxylate => Glycine. L-Alanine + Glyoxylate <=> Pyruvate + Glycine (R00369, EC 2.6.1.44). Catalysed by alanine-glyoxylate transaminase / serine-glyoxylate transaminase / serine-pyruvate transaminase: C427_1303, C427_2940.
(6) Glycine <=> L-Serine. 5,10-Methylenetetrahydrofolate + Glycine + H2O <=> Tetrahydrofolate + L-Serine (R00945, EC 2.1.2.1). Catalysed by glycine hydroxymethyltransferase: C427_3883.
(7) L-Serine + Glyoxylate <=> Hydroxypyruvate + Glycine (R00588, EC 2.6.1.45). Catalysed by alanine-glyoxylate transaminase / serine-glyoxylate transaminase / serine-pyruvate transaminase: C427_1303, C427_2940.
(8) Hydroxypyruvate <=> D-Glycerate. Reaction R01388 or R01392. No gene is listed for this step.
(9) D-Glycerate <=> 3-Phospho-D-glycerate. ATP + D-Glycerate <=> ADP + 3-Phospho-D-glycerate (R01514, EC 2.7.1.31). Catalysed by D-glycerate 3-kinase: C427_3013.
(10) From the product of step 7: Glycine <=> Ammonia. Glycine + Tetrahydrofolate + NAD+ <=> 5,10-Methylenetetrahydrofolate + Ammonia + CO2 + NADH + H+ (R01221, EC 1.4.1.27). Catalysed by glycine cleavage system P protein (glycine dehydrogenase): C427_4455; dihydrolipoyl dehydrogenase: C427_1450; glycine cleavage system T protein (aminomethyltransferase): gcvT (C427_4457); glycine cleavage system H protein: C427_4456.

Pantothenate biosynthesis, valine/L-aspartate => pantothenate (module M00119, partly present)
(1) L-Valine <=> 3-Methyl-2-oxobutanoic acid. Reaction R01214 (C427_3917), as in step 5 of module M00019.
(2) 3-Methyl-2-oxobutanoic acid <=> 2-Dehydropantoate. 5,10-Methylenetetrahydrofolate + 3-Methyl-2-oxobutanoic acid + H2O <=> Tetrahydrofolate + 2-Dehydropantoate (R01226, EC 2.1.2.11). Catalysed by 3-methyl-2-oxobutanoate hydroxymethyltransferase: C427_0540.
(3) 2-Dehydropantoate <=> (R)-Pantoate. (R)-Pantoate + NADP+ <=> 2-Dehydropantoate + NADPH + H+ (R02472, EC 1.1.1.169). Catalysed by 2-dehydropantoate 2-reductase: C427_0305, C427_3068, C427_3578.
(4) New starting compound: L-Aspartate <=> beta-Alanine. L-Aspartate <=> beta-Alanine + CO2 (R00489, EC 4.1.1.15). Catalysed by glutamate decarboxylase: C427_0542.
(5) (R)-Pantoate + beta-Alanine <=> Pantothenate. ATP + (R)-Pantoate + beta-Alanine <=> AMP + Diphosphate + Pantothenate (R02473, EC 6.3.2.1). Catalysed by pantoate--beta-alanine ligase: C427_0541.

Ornithine-ammonia cycle (module M00978, partly present)
(1) Ammonia <=> L-Glutamine. ATP + L-Glutamate + Ammonia <=> ADP + Orthophosphate + L-Glutamine (R00253, EC 6.3.1.2). Catalysed by glutamine synthetase: C427_0133, C427_1345.
(2) L-Glutamine <=> Carbamoyl phosphate. 2 ATP + L-Glutamine + HCO3- + H2O <=> 2 ADP + Orthophosphate + L-Glutamate + Carbamoyl phosphate (R00575, EC 6.3.5.5). Catalysed by carbamoyl-phosphate synthase large subunit: carB (C427_3152); carbamoyl-phosphate synthase small subunit: C427_3153.
(3) Carbamoyl phosphate <=> L-Citrulline. Carbamoyl phosphate + L-Ornithine <=> Orthophosphate + L-Citrulline (R01398, EC 2.1.3.3). Catalysed by ornithine carbamoyltransferase: C427_4545.
(4) L-Citrulline <=> N-(L-Arginino)succinate. ATP + L-Citrulline + L-Aspartate <=> AMP + Diphosphate + N-(L-Arginino)succinate (R01954, EC 6.3.4.5). Catalysed by argininosuccinate synthase: C427_4546.
(5) N-(L-Arginino)succinate <=> L-Arginine. N-(L-Arginino)succinate <=> Fumarate + L-Arginine (R01086, EC 4.3.2.1). Catalysed by argininosuccinate lyase: C427_4547.
(6) L-Arginine <=> CO2 + Ammonia. Reaction R13308. No gene is listed for this step.

Trehalose biosynthesis, D-glucose-1P => trehalose (module M00565, partly present)
(1) D-Glucose 1-phosphate <=> ADP-glucose. ATP + D-Glucose 1-phosphate <=> Diphosphate + ADP-glucose (R00948, EC 2.7.7.27). Catalysed by glucose-1-phosphate adenylyltransferase: C427_4036.
(2) ADP-glucose <=> Amylose. ADP-glucose + Amylose <=> ADP + Amylose (R02421, EC 2.4.1.21). Catalysed by starch synthase: glgA (C427_0122).
(3) Amylose <=> Starch (R02110, EC 2.4.1.18). Catalysed by 1,4-alpha-glucan branching enzyme: C427_1859.
(4) Starch <=> Maltodextrin. Starch + n H2O <=> (n+1) Maltodextrin (R11261, EC 3.2.1.68). Catalysed by isoamylase: C427_1860.
(5) Maltodextrin <=> 1-alpha-D-[(1->4)-alpha-D-Glucosyl](n-1)-alpha-D-glucopyranoside. Reaction R01824. No gene is listed for this step.
(6) 1-alpha-D-[(1->4)-alpha-D-Glucosyl](n-1)-alpha-D-glucopyranoside <=> alpha,alpha-Trehalose. Reaction R11256. No gene is listed for this step.

Phenylalanine biosynthesis, chorismate => phenylpyruvate => phenylalanine (module M00024, partly present)
(1) Chorismate <=> Prephenate (R01715, EC 5.4.99.5). Catalysed by chorismate mutase / prephenate dehydratase: C427_3352; chorismate mutase / prephenate dehydrogenase: C427_2212.
(2) Prephenate <=> Phenylpyruvate. Prephenate <=> Phenylpyruvate + H2O + CO2 (R01373, EC 4.2.1.51). Catalysed by chorismate mutase / prephenate dehydratase: C427_3352.
(3) Phenylpyruvate <=> L-Phenylalanine. L-Phenylalanine + 2-Oxoglutarate <=> Phenylpyruvate + L-Glutamate (R00694, EC 2.6.1.1, 2.6.1.9). Catalysed by aspartate aminotransferase: C427_2452; histidinol-phosphate aminotransferase: C427_1196, C427_3913.

Zeaxanthin biosynthesis, lycopene => beta-carotene => zeaxanthin (module M01045, partly present)
(1) Lycopene <=> gamma-Carotene (R05341, EC 5.5.1.19). Catalysed by lycopene beta-cyclase: lcyB (C427_1921).
(2) gamma-Carotene <=> beta-Carotene (R03824, EC 5.5.1.19). Catalysed by lycopene beta-cyclase: lcyB.
(3) beta-Carotene <=> beta-Cryptoxanthin. Reaction R07558. No gene is listed for this step.
(4) beta-Cryptoxanthin <=> Zeaxanthin. Reaction R07559. No gene is listed for this step.

Further reactions
7,9,12-Octaketide intermediate 3 <=> Octaketide bicyclic intermediate. 7,9,12-Octaketide intermediate 3 <=> Octaketide bicyclic intermediate + H2O (R09305, EC 4.-.-.-). Catalysed by cyclase: C427_0453.
3-Oxo-OPC8-CoA <=> OPC6-CoA. OPC6-CoA + Acetyl-CoA <=> CoA + 3-Oxo-OPC8-CoA (R07891, EC 2.3.1.16). Catalysed by acetyl-CoA acyltransferase: C427_1828, fadI (C427_1898), C427_5359.
3-Oxo-OPC6-CoA <=> OPC4-CoA. OPC4-CoA + Acetyl-CoA <=> CoA + 3-Oxo-OPC6-CoA (R07895, EC 2.3.1.16). Catalysed by acetyl-CoA acyltransferase: C427_1828, fadI, C427_5359.
3-Oxo-OPC4-CoA <=> (+)-7-Isojasmonic acid CoA. (+)-7-Isojasmonic acid CoA + Acetyl-CoA <=> CoA + 3-Oxo-OPC4-CoA (R07899, EC 2.3.1.16). Catalysed by acetyl-CoA acyltransferase: C427_1828, fadI, C427_5359.
Acetyl-CoA <=> Acetoacetyl-CoA. 2 Acetyl-CoA <=> CoA + Acetoacetyl-CoA (R00238, EC 2.3.1.16, 2.3.1.9). Catalysed by acetyl-CoA C-acetyltransferase: C427_1828, C427_4025; acetyl-CoA acyltransferase: C427_1828, fadI, C427_5359.
(S)-3-Hydroxy-3-methylglutaryl-CoA <=> (R)-Mevalonate. (R)-Mevalonate + CoA + 2 NADP+ <=> (S)-3-Hydroxy-3-methylglutaryl-CoA + 2 NADPH + 2 H+ (R02082, EC 1.1.1.34). Catalysed by hydroxymethylglutaryl-CoA reductase (NADPH): C427_2773, C427_3860.
Demethylmenaquinol <=> Menaquinol. Demethylmenaquinol + S-Adenosyl-L-methionine <=> Menaquinol + S-Adenosyl-L-homocysteine (R09736, EC 2.1.1.163). Catalysed by demethylmenaquinone methyltransferase / 2-methoxy-6-polyprenyl-1,4-benzoquinol methylase: C427_0173.
D-Fructose 6-phosphate <=> D-Mannose 6-phosphate. D-Mannose 6-phosphate <=> D-Fructose 6-phosphate (R00772, EC 5.3.1.8). Catalysed by mannose-6-phosphate isomerase: cpsB (C427_1633).
D-Mannose 6-phosphate <=> D-Mannose 1-phosphate (R01818, EC 5.4.2.8). Catalysed by phosphomannomutase: C427_1040, C427_3488.
D-Mannose 1-phosphate <=> GDP-mannose. GTP + D-Mannose 1-phosphate <=> Diphosphate + GDP-mannose (R00885, EC 2.7.7.13). Catalysed by mannose-1-phosphate guanylyltransferase: C427_1038, manC-1 (C427_1631), manC-1 (C427_1632), C427_3489.
L-Galactose <=> L-Galactono-1,4-lactone. L-Galactose + NAD+ <=> L-Galactono-1,4-lactone + NADH + H+ (R07675, EC 1.1.1.122). Catalysed by D-threo-aldose 1-dehydrogenase: C427_2320, C427_2350.
Anthraniloyl-CoA <=> 2-Methylquinolin-4-ol. Anthraniloyl-CoA + 2 Malonyl-CoA <=> 2-Methylquinolin-4-ol + 3 CO2 + 3 CoA (R12049, EC 2.3.1.-). Catalysed by acyl carrier protein: C427_2120, acpP (C427_2807).
Indoleglycerol phosphate <=> Indole. Indoleglycerol phosphate <=> Indole + D-Glyceraldehyde 3-phosphate (R02340, EC 4.2.1.20). Catalysed by tryptophan synthase alpha chain: C427_3990; tryptophan synthase beta chain: C427_3989.
L-Methionine <=> S-Adenosyl-L-methionine. Orthophosphate + Diphosphate + S-Adenosyl-L-methionine <=> ATP + L-Methionine + H2O (R00177, EC 2.5.1.6). Catalysed by S-adenosylmethionine synthetase: C427_1510.
L-Tryptophan <=> 7-Chloro-L-tryptophan. L-Tryptophan + FADH2 + Cl- + Oxygen + H+ <=> 7-Chloro-L-tryptophan + FAD + 2 H2O (R09570, EC 1.14.19.9). Catalysed by tryptophan 7-halogenase: C427_0190, C427_0191, C427_0898, C427_2235, C427_3387, C427_3390.
delta-Carotene <=> alpha-Carotene (R06962, EC 5.5.1.19). Catalysed by lycopene beta-cyclase: lcyB.
L-Arogenate <=> L-Phenylalanine. L-Arogenate <=> L-Phenylalanine + H2O + CO2 (R00691, EC 4.2.1.51). Catalysed by chorismate mutase / prephenate dehydratase: C427_3352.
L-Glutamate + L-Cysteine => gamma-L-Glutamyl-L-cysteine. ATP + L-Glutamate + L-Cysteine <=> ADP + Orthophosphate + gamma-L-Glutamyl-L-cysteine (R00894, EC 6.3.2.2). Catalysed by glutamate---cysteine ligase: C427_3574.
trans,trans-Farnesyl diphosphate <=> di-trans,poly-cis-Undecaprenyl diphosphate. trans,trans-Farnesyl diphosphate + 8 Isopentenyl diphosphate <=> di-trans,poly-cis-Undecaprenyl diphosphate + 8 Diphosphate (R06447, EC 2.5.1.31). Catalysed by undecaprenyl diphosphate synthase: C427_4101.
trans,trans-Farnesyl diphosphate <=> all-trans-Octaprenyl diphosphate. trans,trans-Farnesyl diphosphate + 5 Isopentenyl diphosphate <=> all-trans-Octaprenyl diphosphate + 5 Diphosphate (R09248, EC 2.5.1.90). Catalysed by octaprenyl-diphosphate synthase: C427_4970.
Acyl-carrier protein + Malonyl-CoA <=> Malonyl-[acyl-carrier protein]. Malonyl-CoA + Acyl-carrier protein <=> CoA + Malonyl-[acyl-carrier protein] (R01626, EC 2.3.1.39). Catalysed by [acyl-carrier-protein] S-malonyltransferase: C427_2805.
Acetyl-CoA <=> Malonyl-CoA. ATP + Acetyl-CoA + HCO3- <=> ADP + Orthophosphate + Malonyl-CoA (R00742, EC 6.4.1.2). Catalysed by acetyl-CoA carboxylase, biotin carboxylase subunit: C427_0153; acetyl-CoA carboxylase carboxyl transferase subunit alpha: C427_4087; acetyl-CoA carboxylase carboxyl transferase subunit beta: C427_3335; acetyl-CoA carboxylase biotin carboxyl carrier protein: accB (C427_0152).
Acetate <=> Acetyl-CoA. ATP + Acetate + CoA <=> AMP + Diphosphate + Acetyl-CoA (R00235, EC 6.2.1.1). Catalysed by acetyl-CoA synthetase: C427_0349, C427_3424.
Propanoyl-CoA + Acetyl-CoA <=> 2-Methylacetoacetyl-CoA. Propanoyl-CoA + Acetyl-CoA <=> CoA + 2-Methylacetoacetyl-CoA (R00927, EC 2.3.1.16). Catalysed by acetyl-CoA acyltransferase: C427_1828, fadI, C427_5359.
cis-beta-D-Glucosyl-2-hydroxycinnamate <=> cis-2-Hydroxycinnamate. cis-beta-D-Glucosyl-2-hydroxycinnamate + H2O <=> cis-2-Hydroxycinnamate + D-Glucose (R04998, EC 3.2.1.21). Catalysed by beta-glucosidase: C427_1114, C427_1115, C427_1401, C427_3394, C427_3396.
Malonyl-CoA <=> Dodecanoyl-[acyl-carrier protein]. Malonyl-CoA + Acetyl-CoA <=> Dodecanoyl-[acyl-carrier protein] (R11671). Catalysed by 3-oxoacyl-[acyl-carrier protein] reductase: C427_0610, C427_2806, C427_3684, C427_3961, C427_4623; [acyl-carrier-protein] S-malonyltransferase: C427_2805.
L-Aspartate <=> Oxaloacetate. L-Aspartate + 2-Oxoglutarate <=> Oxaloacetate + L-Glutamate (R00355, EC 2.6.1.1). Catalysed by aspartate aminotransferase: C427_2452.
Oxaloacetate <=> Phosphoenolpyruvate. ATP + Oxaloacetate <=> ADP + Phosphoenolpyruvate + CO2 (R00341, EC 4.1.1.49). Catalysed by phosphoenolpyruvate carboxykinase (ATP): pckA (C427_1242).
Pyruvate <=> Phosphoenolpyruvate. ATP + Pyruvate + H2O <=> AMP + Phosphoenolpyruvate + Orthophosphate (R00199, EC 2.7.9.2). Catalysed by pyruvate, water dikinase: C427_1992.
Pyruvate <=> Phosphoenolpyruvate. ATP + Pyruvate <=> ADP + Phosphoenolpyruvate (R00200, EC 2.7.1.40). Catalysed by pyruvate kinase: C427_4557.
Pyruvate <=> Acetyl-CoA. Pyruvate + CoA + NAD+ <=> Acetyl-CoA + CO2 + NADH + H+ (R00209, EC 1.2.1.104). Catalysed by pyruvate dehydrogenase E1 component: aceE (C427_1452); dihydrolipoyl dehydrogenase: C427_1450; pyruvate dehydrogenase E2 component (dihydrolipoyllysine-residue acetyltransferase): C427_1451.
Sinapyl alcohol <=> Syringyl lignin (R03919, EC 1.11.1.21). Catalysed by catalase-peroxidase: C427_0247, C427_0248, katG (C427_1211).
Dopamine <=> 3,4-Dihydroxyphenylacetaldehyde. Dopamine + H2O + Oxygen <=> 3,4-Dihydroxyphenylacetaldehyde + Ammonia + Hydrogen peroxide (R04300, EC 1.4.3.4). Catalysed by monoamine oxidase: C427_3115.
L-Tyrosine <=> 3-(4-Hydroxyphenyl)pyruvate. L-Tyrosine + 2-Oxoglutarate <=> 3-(4-Hydroxyphenyl)pyruvate + L-Glutamate (R00734, EC 2.6.1.1, 2.6.1.9). Catalysed by aspartate aminotransferase: C427_2452; histidinol-phosphate aminotransferase: C427_1196, C427_3913.
Coniferyl alcohol <=> Guaiacyl lignin (R02596, EC 1.11.1.21). Catalysed by catalase-peroxidase: C427_0247, C427_0248, katG.
4-Coumaryl alcohol <=> p-Hydroxyphenyl lignin (R04007, EC 1.11.1.21). Catalysed by catalase-peroxidase: C427_0247, C427_0248, katG.
all-trans-Neurosporene <=> beta-Zeacarotene (R04801, EC 5.5.1.19). Catalysed by lycopene beta-cyclase: lcyB.
Dimethylallyl diphosphate <=> tRNA containing 6-isopentenyladenosine. Dimethylallyl diphosphate + tRNA adenine <=> Diphosphate + tRNA containing 6-isopentenyladenosine (R01122, EC 2.5.1.75). Catalysed by tRNA dimethylallyltransferase: C427_0392.
Dimethylallyl diphosphate <=> 1-Hydroxy-2-methyl-2-butenyl 4-diphosphate. Dimethylallyl diphosphate + 2 Oxidized ferredoxin + H2O <=> 1-Hydroxy-2-methyl-2-butenyl 4-diphosphate + 2 Reduced ferredoxin + 2 H+ (R08210, EC 1.17.7.4). Catalysed by 4-hydroxy-3-methylbut-2-en-1-yl diphosphate reductase: ispH.
Menaquinone <=> Menaquinol. Menaquinone + H+ + NADH <=> Menaquinol + NAD+ (R02964, EC 1.6.5.2). Catalysed by NAD(P)H dehydrogenase (quinone): C427_2512.
Phylloquinol <=> Phylloquinone. Phylloquinone + NADH + H+ <=> Phylloquinol + NAD+ (R03816, EC 1.6.5.2). Catalysed by NAD(P)H dehydrogenase (quinone): C427_2512.
L-Valine <=> 3-Methyl-2-oxobutanoic acid. L-Valine + Pyruvate <=> 3-Methyl-2-oxobutanoic acid + L-Alanine (R01215, EC 2.6.1.66). Catalysed by alanine-synthesizing transaminase: C427_2819.
L-Valine <=> 3-Methyl-2-oxobutanoic acid. L-Valine + H2O + NAD+ <=> 3-Methyl-2-oxobutanoic acid + Ammonia + NADH + H+ (R01434, EC 1.4.1.9). Catalysed by leucine dehydrogenase: C427_3613.
L-Isoleucine <=> (S)-3-Methyl-2-oxopentanoic acid. L-Isoleucine + NAD+ + H2O <=> (S)-3-Methyl-2-oxopentanoic acid + Ammonia + NADH + H+ (R02196, EC 1.4.1.9). Catalysed by leucine dehydrogenase: C427_3613.
2-Oxoglutarate <=> Succinyl-CoA. 2-Oxoglutarate + CoA + NAD+ <=> Succinyl-CoA + CO2 + NADH + H+ (R08549, EC 1.2.1.105). Catalysed by 2-oxoglutarate dehydrogenase E1 component: sucA (C427_2227); dihydrolipoyl dehydrogenase: C427_1450; 2-oxoglutarate dehydrogenase E2 component (dihydrolipoamide succinyltransferase): C427_2228.
L-Glutamate <=> 2-Oxoglutarate. 2 L-Glutamate + NADP+ <=> L-Glutamine + 2-Oxoglutarate + NADPH + H+ (R00114, EC 1.4.1.13). Catalysed by glutamate synthase (NADPH) large chain: C427_5104; glutamate synthase (NADPH) small chain: gltD (C427_5105).
L-Glutamate <=> L-Glutamyl 5-phosphate. ATP + L-Glutamate <=> ADP + L-Glutamyl 5-phosphate (R00239, EC 2.7.2.11). Catalysed by glutamate 5-kinase: C427_1083, C427_1482, C427_5574.
L-Glutamate <=> N-Acetyl-L-glutamate. Acetyl-CoA + L-Glutamate <=> CoA + N-Acetyl-L-glutamate (R00259, EC 2.3.1.1). Catalysed by amino-acid N-acetyltransferase: C427_4548.
N-Acetyl-L-glutamate <=> N-Acetyl-L-glutamate 5-phosphate. ATP + N-Acetyl-L-glutamate <=> ADP + N-Acetyl-L-glutamate 5-phosphate (R02649, EC 2.7.2.8). Catalysed by acetylglutamate kinase: C427_4544.
Uroporphyrinogen I <=> Coproporphyrinogen I. Uroporphyrinogen I <=> Coproporphyrinogen I + 4 CO2 (R04972, EC 4.1.1.37). Catalysed by uroporphyrinogen decarboxylase: C427_5270.
Heme <=> Heme O. Heme + H2O + trans,trans-Farnesyl diphosphate <=> Heme O + Diphosphate (R07411, EC 2.5.1.141). Catalysed by heme o synthase: C427_1552, cyoE-2 (C427_3410), C427_5415.
Heme O <=> Heme A. Heme O + H2O + 2 Acceptor <=> Heme A + 2 Reduced acceptor (R07412, EC 1.17.99.9). Catalysed by heme a synthase: C427_5414.
Heme <=> Biliverdin-IX-delta. Heme + 3 Reduced acceptor + 3 Oxygen <=> Biliverdin-IX-delta + CO + Fe2+ + 3 Acceptor + 3 H2O (R11816, EC 1.14.99.58). Catalysed by heme oxygenase (biliverdin-IX-beta and delta-forming): C427_4590.
3-Phospho-D-glycerate <=> 3-Phospho-D-glyceroyl phosphate. ATP + 3-Phospho-D-glycerate <=> ADP + 3-Phospho-D-glyceroyl phosphate (R01512, EC 2.7.2.3). Catalysed by phosphoglycerate kinase: pgk (C427_1513).
3-Phospho-D-glycerate <=> 3-Phosphonooxypyruvate. 3-Phospho-D-glycerate + NAD+ <=> 3-Phosphonooxypyruvate + NADH + H+ (R01513, EC 1.1.1.95). Catalysed by D-3-phosphoglycerate dehydrogenase / 2-oxoglutarate reductase: C427_1491.
L-Serine <=> Pyruvate. L-Serine <=> Pyruvate + Ammonia (R00220, EC 4.3.1.17, 4.3.1.19). Catalysed by L-serine dehydratase: sdaA (C427_0079), C427_3281; threonine dehydratase: C427_0049, C427_0448.
L-Serine <=> O-Phospho-L-serine. O-Phospho-L-serine + H2O <=> L-Serine + Orthophosphate (R00582, EC 3.1.3.3). Catalysed by phosphoserine phosphatase: C427_3892.
O-Phospho-L-serine <=> 3-Phosphonooxypyruvate. O-Phospho-L-serine + 2-Oxoglutarate <=> 3-Phosphonooxypyruvate + L-Glutamate (R04173, EC 2.6.1.52). Catalysed by phosphoserine aminotransferase: C427_0844, C427_2530.
L-Cystathionine <=> L-Homocysteine. L-Cystathionine + H2O <=> L-Homocysteine + Ammonia + Pyruvate (R01286, EC 4.4.1.13). Catalysed by cysteine-S-conjugate beta-lyase: C427_4835.
L-Homocysteine <=> L-Methionine. 5-Methyltetrahydrofolate + L-Homocysteine <=> Tetrahydrofolate + L-Methionine (R00946, EC 2.1.1.13). Catalysed by 5-methyltetrahydrofolate--homocysteine methyltransferase: C427_3639.
2-(2'-Methylthio)ethylmalic acid <=> 3-(2'-Methylthio)ethylmalic acid (R08620, EC 4.2.1.170). Catalysed by 3-isopropylmalate/(R)-2-methylmalate dehydratase large subunit: C427_1593.
2-Oxo-5-methylthiopentanoic acid <=> Homomethionine. 2-Oxo-5-methylthiopentanoic acid + L-Amino acid <=> Homomethionine + 2-Oxo acid (R08622, EC 2.6.1.-). Catalysed by branched-chain amino acid aminotransferase: C427_3917.
L-Homocysteine <=> L-Methionine. 5-Methyltetrahydropteroyltri-L-glutamate + L-Homocysteine <=> Tetrahydropteroyltri-L-glutamate + L-Methionine (R04405, EC 2.1.1.14). Catalysed by 5-methyltetrahydropteroyltriglutamate--homocysteine methyltransferase: metE (C427_2194).
2-Phospho-D-glycerate <=> Phosphoenolpyruvate. 2-Phospho-D-glycerate <=> Phosphoenolpyruvate + H2O (R00658, EC 4.2.1.11). Catalysed by enolase 1/2/3: eno (C427_1599).
2-Phospho-D-glycerate <=> 3-Phospho-D-glycerate (R01518, EC 5.4.2.11, 5.4.2.12). Catalysed by 2,3-bisphosphoglycerate-independent phosphoglycerate mutase: C427_4493; 2,3-bisphosphoglycerate-dependent phosphoglycerate mutase: C427_0414.
Ammonia <=> L-Glutamine. L-Glutamine + H2O <=> L-Glutamate + Ammonia (R00256, EC 3.5.1.2, 6.3.5.5). Catalysed by glutaminase: C427_0050; carbamoyl-phosphate synthase large subunit: carB; carbamoyl-phosphate synthase small subunit: C427_3153.
L-Proline <=> (S)-1-Pyrroline-5-carboxylate. L-Proline + NAD+ <=> (S)-1-Pyrroline-5-carboxylate + NADH + H+ (R01248, EC 1.5.1.2). Catalysed by pyrroline-5-carboxylate reductase: C427_0850.
L-Proline <=> (S)-1-Pyrroline-5-carboxylate. L-Proline + NADP+ <=> (S)-1-Pyrroline-5-carboxylate + NADPH + H+ (R01251, EC 1.5.1.2). Catalysed by pyrroline-5-carboxylate reductase: C427_0850.
L-Proline <=> (S)-1-Pyrroline-5-carboxylate. L-Proline + Quinone <=> (S)-1-Pyrroline-5-carboxylate + Hydroquinone (R01253, EC 1.5.5.2). Catalysed by RHH-type transcriptional regulator, proline utilization regulon repressor / proline dehydrogenase / delta 1-pyrroline-5-carboxylate dehydrogenase: C427_2282, C427_3163.
ATP + Glycerol <=> ADP + sn-Glycerol 3-phosphate (R00847, EC 2.7.1.30). Catalysed by glycerol kinase: C427_0906, C427_1136.
Links Triacylglycerol and 1,2-Diacyl-sn-glycerol. Triacylglycerol + H2O <=> 1,2-Diacyl-sn-glycerol + Fatty acid (R02250, EC 3.1.1.3). Catalysed by triacylglycerol lipase: C427_0131; TAG lipase / steryl ester hydrolase / phospholipase A2 / LPA acyltransferase: C427_1786.
CDP-diacylglycerol <=> Phosphatidylserine. CDP-diacylglycerol + L-Serine <=> CMP + Phosphatidylserine (R01800, EC 2.7.8.8). Catalysed by CDP-diacylglycerol---serine O-phosphatidyltransferase: C427_3835.
Phosphatidylserine <=> Phosphatidylethanolamine. Phosphatidylserine <=> Phosphatidylethanolamine + CO2 (R02055, EC 4.1.1.65). Catalysed by phosphatidylserine decarboxylase: psd (C427_4486), C427_4812.
Phosphatidate <=> 1-Acyl-sn-glycerol 3-phosphate. Phosphatidate + CoA <=> 1-Acyl-sn-glycerol 3-phosphate + Acyl-CoA (R02241, EC 2.3.1.51). Catalysed by 1-acyl-sn-glycerol-3-phosphate acyltransferase: C427_1351; TAG lipase / steryl ester hydrolase / phospholipase A2 / LPA acyltransferase: C427_1786.
1,2-Diacyl-sn-glycerol <=> Phosphatidate. ATP + 1,2-Diacyl-sn-glycerol <=> ADP + Phosphatidate (R02240, EC 2.7.1.107). Catalysed by diacylglycerol kinase (ATP): C427_1746, C427_2884.
